Path2Models BMID000000141037: Lysine biosynthesis
Organism: Acidothermus cellulolyticus (strain ATCC 43068 / 11B)
16 reactions and 24 genes.
The model assigns no subsystems; reactions are grouped by the KEGG pathway of their KEGG reaction, so a group may be only a fragment of its pathway. Arrows are two-way because the pipeline did not curate directions.

1. ATP:L-aspartate 4-phosphotransferase, EC 2.7.2.4
   ATP + L-aspartate(1-) ⇌ 4-phosphonato-L-aspartic acid(2-) + ADP  (intracellular)
   Genes: Acel_2012 or MetaCyc_GIXW_2058_MONOMER

2. L-Aspartate-4-semialdehyde:NADP+ oxidoreductase (phosphorylating), EC 1.2.1.11
   H(+) + 4-phosphonato-L-aspartic acid(2-) + NADPH ⇌ L-aspartate 4-semialdehyde + NADP(+) + phosphate  (intracellular)
   Genes: Acel_2011 or MetaCyc_GIXW_2057_MONOMER

3. L-Homoserine:NAD+ oxidoreductase, EC 1.1.1.3
   H(+) + NADH(2-) + L-aspartate 4-semialdehyde ⇌ L-homoserine zwitterion + NAD(+)  (intracellular)
   Genes: Acel_0630

4. L-homoserine:NADP+ oxidoreductase, EC 1.1.1.3
   H(+) + L-aspartate 4-semialdehyde + NADPH ⇌ L-homoserine zwitterion + NADP(+)  (intracellular)
   Genes: Acel_0630 or MetaCyc_GIXW_644_MONOMER

5. 2,3,4,5-Tetrahydrodipicolinate:NADP+ oxidoreductase, EC 1.3.1.26
   H(+) + NADPH + (S)-2,3-dihydrodipicolinate ⇌ (S)-2,3,4,5-tetrahydrodipicolinate(2-) + NADP(+)  (intracellular)
   Genes: Acel_1506

6. 2,3,4,5-Tetrahydrodipicolinate:NAD+ oxidoreductase, EC 1.3.1.26
   H(+) + NADH(2-) + (S)-2,3-dihydrodipicolinate ⇌ (S)-2,3,4,5-tetrahydrodipicolinate(2-) + NAD(+)  (intracellular)
   Genes: Acel_1506

7. Succinyl-CoA:2,3,4,5-tetrahydropyridine-2,6-dicarboxylate N-succinyltransferase, EC 2.3.1.117
   H2O + (S)-2,3,4,5-tetrahydrodipicolinate(2-) + succinyl-CoA(5-) ⇌ CoA + L-2-succinylamino-6-oxoheptanedioate(3-)  (intracellular)
   Genes: Acel_1844

8. N-Succinyl-L-2,6-diaminoheptanedioate:2-oxoglutarate amino-transferase, EC 2.6.1.17
   L-2-succinylamino-6-oxoheptanedioate(3-) + L-glutamate ⇌ N-(3-carboxylatopropionyl)-LL-2,6-diaminopimelate(2-) + 2-oxoglutarate  (intracellular)
   Genes: Acel_1260 or Acel_2121 or MetaCyc_GIXW_1896_MONOMER

9. N-Succinyl-LL-2,6-diaminoheptanedioate amidohydrolase, EC 3.5.1.18
   succinate(2-) + (2S,6S)-2,6-diaminopimelic acid dizwitterion ⇌ N-(3-carboxylatopropionyl)-LL-2,6-diaminopimelate(2-) + H2O  (intracellular)
   Genes: Acel_1843 or MetaCyc_GIXW_1884_MONOMER

10. R04336, EC 3.5.99.-
   H(+) + H2O + (S)-2,3,4,5-tetrahydrodipicolinate(2-) ⇌ (S)-2-amino-6-oxopimelate  (intracellular)

11. L-aspartate-4-semialdehyde hydro-lyase [adding pyruvate and cyclizing; (2S,4S)-4-hydroxy-2,3,4,5-tetrahydrodipicolinate-forming], EC 4.3.3.-, 4.3.3.7
   pyruvate + L-aspartate 4-semialdehyde ⇌ H(+) + H2O + (4S)-4-hydroxy-2,3,4,5-tetrahydro-(2S)-dipicolinate  (intracellular)
   Genes: Acel_1503 or MetaCyc_GIXW_1537_MONOMER

12. UDP-N-acetylmuramoyl-L-alanyl-D-glutamyl-meso-2,6-diaminoheptanedioate:D-alanyl-D-alanine ligase(ADP-forming), EC 6.3.2.10, 6.3.2.15
   H(+) + UDP-N-acetylmuramoyl-L-alanyl-D-glutamyl-6-carboxy-L-lysyl-D-alanyl-D-alanine + ADP + phosphate ⇌ UDP-N-acetylmuramoyl-L-alanyl-D-gamma-glutamyl-meso-2,6-diaminoheptanedioate(4-) + ATP + D-alanyl-D-alanine  (intracellular)
   Genes: Acel_1006 or MetaCyc_GIXW_1030_MONOMER

13. UDP-N-acetylmuramoyl-L-alanyl-D-glutamate:(L)-meso-2,6-diaminoheptanedioate gamma-ligase (ADP-forming), EC 6.3.2.13
   H(+) + UDP-N-acetylmuramoyl-L-alanyl-D-gamma-glutamyl-meso-2,6-diaminoheptanedioate(4-) + ADP + phosphate ⇌ ATP + meso-2,6-diaminopimelic acid dizwitterion + UDP-N-acetylmuramoyl-L-alanyl-D-glutamate(4-)  (intracellular)
   Genes: Acel_1005 or MetaCyc_GIXW_1029_MONOMER

14. LL-2,6-Diaminoheptanedioate 2-epimerase, EC 5.1.1.7
   (2S,6S)-2,6-diaminopimelic acid dizwitterion ⇌ meso-2,6-diaminopimelic acid dizwitterion  (intracellular)
   Genes: Acel_1483 or MetaCyc_GIXW_1517_MONOMER

15. meso-2,6-diaminoheptanedioate carboxy-lyase (L-lysine-forming), EC 4.1.1.20
   H(+) + meso-2,6-diaminopimelic acid dizwitterion ⇌ CO(2) + L-lysinium(1+)  (intracellular)
   Genes: Acel_0629 or MetaCyc_GIXW_643_MONOMER

16. 2-Hydroxybutane-1,2,4-tricarboxylate hydro-lyase, EC 4.2.1.114, 4.2.1.36, 4.2.1.79
   H2O + but-1-ene-1,2,4-tricarboxylate ⇌ (2R)-homocitrate  (intracellular)
   Genes: Acel_1394

Genes: Acel_2012, MetaCyc_GIXW_2058_MONOMER, Acel_2011, MetaCyc_GIXW_2057_MONOMER, Acel_0630, MetaCyc_GIXW_644_MONOMER, Acel_1006, MetaCyc_GIXW_1030_MONOMER, Acel_1503, MetaCyc_GIXW_1537_MONOMER, Acel_1506, Acel_1844, Acel_1260, Acel_2121, MetaCyc_GIXW_1896_MONOMER, Acel_1843, MetaCyc_GIXW_1884_MONOMER, Acel_1483, MetaCyc_GIXW_1517_MONOMER, Acel_0629, MetaCyc_GIXW_643_MONOMER, Acel_1005, MetaCyc_GIXW_1029_MONOMER, Acel_1394